One subsystem of Gut microbiome atlas model msp_0378, a genome-scale metabolic model of [Eubacterium] sp. CAG:156 (metagenomic species pangenome msp_0378): 3 reactions.
The model file names no subsystems; reactions are grouped by the subsystem or pathway that their identifiers have in BiGG, VMH, KEGG or MetaCyc, so a group may be only a fragment of its pathway.

1. L-Lysine carboxy-lyase, EC 4.1.1.18
   L-Lysine + H+ => CO2 + Cadaverine  (cytosol)

2. L-3-Aminobutyryl-CoA ammonia-lyase, EC 4.3.1.14
   L-3-Aminobutyryl-CoA => NH3 + Crotonyl-CoA  (cytosol)

3. 5,10-Methylenetetrahydrofolate:glycine hydroxymethyltransferase, EC 2.1.2.1, 4.1.2.-
   Glycine + 4-Trimethylammoniobutanal <=> 3-Hydroxy-N6,N6,N6-trimethyl-L-lysine  (cytosol)

Subsystem: Lysine degradation